One subsystem of bin16.mdl (vicru93/Community-scale-metabolic-modelling-in-AD), a genome-scale metabolic model of an organism or community that the file does not name: 35 reactions and 24 genes.
The model file names no subsystems; reactions are grouped by the subsystem or pathway that their identifiers have in BiGG, VMH, KEGG or MetaCyc, so a group may be only a fragment of its pathway.

- H2O + XTP => PPi + 2 H+ + XMP in the cytosol. XTP pyrophosphohydrolase (EC 3.6.1.-, 3.6.1.19, 3.6.1.66), encoded by bin16.fa_assembly.RAST.CDS.401. Rhea 28611, 28613; KEGG R02720; MetaNetX MNXR102051, MNXR138659.
- H2O + XMP => Phosphate + Xanthosine in the cytosol. Xanthosine 5'-phosphate phosphohydrolase (EC 3.1.3.5), encoded by bin16.fa_assembly.RAST.CDS.735_mRNA and bin16.fa_assembly.RAST.CDS.735. Rhea 28531, 28533; KEGG R02719; MetaNetX MNXR138658, MNXR102029.
- Phosphate + Xanthosine <=> XAN + Ribose 1-phosphate in the cytosol. Xanthosine:orthophosphate ribosyltransferase (EC 2.4.2.1, 2.4.2.-), encoded by bin16.fa_assembly.RAST.CDS.312_mRNA and bin16.fa_assembly.RAST.CDS.312. Rhea 27641, 27639; KEGG R02297; MetaNetX MNXR103349.
- H2O + NAD + HYXN <=> NADH + H+ + XAN in the cytosol. hypoxanthine:NAD+ oxidoreductase (EC 1.17.1.4), encoded by bin16.fa_assembly.RAST.CDS.685 and bin16.fa_assembly.RAST.CDS.684 and bin16.fa_assembly.RAST.CDS.685_mRNA and bin16.fa_assembly.RAST.CDS.156 and bin16.fa_assembly.RAST.CDS.162 and bin16.fa_assembly.RAST.CDS.156_mRNA and bin16.fa_assembly.RAST.CDS.162_mRNA and bin16.fa_assembly.RAST.CDS.154 and bin16.fa_assembly.RAST.CDS.684_mRNA and bin16.fa_assembly.RAST.CDS.154_mRNA. Rhea 24673, 24671; KEGG R01768; MetaNetX MNXR100747.
- H2O + NAD + XAN => NADH + H+ + Urate in the cytosol. xanthine:NAD+ oxidoreductase (EC 1.17.1.4, 1.1.1.204), encoded by bin16.fa_assembly.RAST.CDS.685 and bin16.fa_assembly.RAST.CDS.684 and bin16.fa_assembly.RAST.CDS.685_mRNA and bin16.fa_assembly.RAST.CDS.156 and bin16.fa_assembly.RAST.CDS.162 and bin16.fa_assembly.RAST.CDS.156_mRNA and bin16.fa_assembly.RAST.CDS.162_mRNA and bin16.fa_assembly.RAST.CDS.154 and bin16.fa_assembly.RAST.CDS.684_mRNA and bin16.fa_assembly.RAST.CDS.154_mRNA. Rhea 16672; KEGG R02103; MetaNetX MNXR105225.
- PRPP + XAN => PPi + H+ + XMP in the cytosol. XMP:pyrophosphate phosphoribosyltransferase (EC 2.4.2.22, 2.4.2.8), no gene assigned. Rhea 10802, 10803; KEGG R02142; MetaNetX MNXR105243, MNXR138922.
- ATP + NH3 + XMP => PPi + AMP + 3 H+ + GMP in the cytosol. Xanthosine-5'-phosphate:ammonia ligase (AMP-forming) (EC 6.3.5.2, 6.3.4.1), no gene assigned. Rhea 18302, 18304; KEGG R01230; MetaNetX MNXR100383, MNXR138485.
- H2O + GMP => Phosphate + Guanosine in the cytosol. Guanosine 5'-monophosphate phosphohydrolase (EC 3.1.3.5), encoded by bin16.fa_assembly.RAST.CDS.735_mRNA and bin16.fa_assembly.RAST.CDS.735. Rhea 27717, 27715; KEGG R01227; MetaNetX MNXR100381.
- Phosphate + Guanosine <=> Guanine + Ribose 1-phosphate in the cytosol. guanosine:phosphate alpha-D-ribosyltransferase (EC 2.4.2.1, 2.4.2.15), encoded by bin16.fa_assembly.RAST.CDS.312_mRNA and bin16.fa_assembly.RAST.CDS.312. Rhea 13236; KEGG R02147; MetaNetX MNXR103345.
- Phosphate + Deoxyguanosine <=> Guanine + deoxyribose-1-phosphate in the cytosol. Deoxyguanosine:orthophosphate ribosyltransferase (EC 2.4.2.1, 2.4.2.4), encoded by bin16.fa_assembly.RAST.CDS.312_mRNA and bin16.fa_assembly.RAST.CDS.312. Rhea 27741; KEGG R01969; MetaNetX MNXR138729, MNXR103346.
- Phosphate + Deoxyadenosine <=> Adenine + deoxyribose-1-phosphate in the cytosol. Deoxyadenosine:orthophosphate ribosyltransferase (EC 2.4.2.1), encoded by bin16.fa_assembly.RAST.CDS.312_mRNA and bin16.fa_assembly.RAST.CDS.312. Rhea 27745; KEGG R02557; MetaNetX MNXR138728, MNXR103344.
- Phosphate + Adenosine <=> Adenine + Ribose 1-phosphate in the cytosol. Adenosine:phosphate alpha-D-ribosyltransferase (EC 2.4.2.1), encoded by bin16.fa_assembly.RAST.CDS.312_mRNA and bin16.fa_assembly.RAST.CDS.312. Rhea 27645; KEGG R01561; MetaNetX MNXR103343.
- H2O + H+ + Adenine => NH3 + HYXN in the cytosol. Adenine aminohydrolase (EC 3.5.4.2), no gene assigned. Rhea 23691, 23689; KEGG R01244; MetaNetX MNXR95443.
- Phosphate + Inosine <=> HYXN + Ribose 1-phosphate in the cytosol. inosine:phosphate alpha-D-ribosyltransferase (EC 2.4.2.1, 2.4.2.15), encoded by bin16.fa_assembly.RAST.CDS.312_mRNA and bin16.fa_assembly.RAST.CDS.312. Rhea 27649; KEGG R01863; MetaNetX MNXR103347.
- Phosphate + Deoxyinosine <=> HYXN + deoxyribose-1-phosphate in the cytosol. Deoxyinosine:orthophosphate ribosyltransferase (EC 2.4.2.1, 2.4.2.4), encoded by bin16.fa_assembly.RAST.CDS.312_mRNA and bin16.fa_assembly.RAST.CDS.312. Rhea 27753; KEGG R02748; MetaNetX MNXR138730, MNXR103348.
- ATP + H+ + GMP <=> ADP + GDP in the cytosol. ATP:GMP phosphotransferase (EC 2.7.4.8), encoded by bin16.fa_assembly.RAST.CDS.788_mRNA and bin16.fa_assembly.RAST.CDS.721_mRNA and bin16.fa_assembly.RAST.CDS.721 and bin16.fa_assembly.RAST.CDS.788. Rhea 20783; KEGG R00332; MetaNetX MNXR100144.
- H2O + Guanosine 3',5'-bis(diphosphate) => PPi + GDP in the cytosol. guanosine-3',5'-bis(diphosphate) 3'-diphosphohydrolase (EC 3.1.7.2), encoded by bin16.fa_assembly.RAST.CDS.376. Rhea 14254, 14256; KEGG R00336; MetaNetX MNXR103109.
- H2O + ITP => PPi + 2 H+ + IMP in the cytosol. Inosine 5'-triphosphate pyrophosphohydrolase (EC 3.6.1.-, 3.6.1.19, 3.6.1.8), encoded by bin16.fa_assembly.RAST.CDS.401. Rhea 29400, 29402; KEGG R00720; MetaNetX MNXR102056.
- H2O + IMP => Phosphate + Inosine in the cytosol. Inosine 5'-monophosphate phosphohydrolase (EC 3.1.3.5, 3.1.3.99), encoded by bin16.fa_assembly.RAST.CDS.735_mRNA and bin16.fa_assembly.RAST.CDS.735. Rhea 27719, 27721; KEGG R01126; MetaNetX MNXR102030.
- ATP + AMP + H+ <=> 2 ADP in the cytosol. ATP:AMP phosphotransferase (EC 2.7.4.3), encoded by bin16.fa_assembly.RAST.CDS.244_mRNA and bin16.fa_assembly.RAST.CDS.244. Rhea 12976; KEGG R00127; MetaNetX MNXR95450.
- H2O + AMP => Phosphate + Adenosine in the cytosol. Adenosine 5'-monophosphate phosphohydrolase (EC 3.1.3.5), encoded by bin16.fa_assembly.RAST.CDS.735_mRNA and bin16.fa_assembly.RAST.CDS.735. Rhea 29376, 29378; KEGG R00183; MetaNetX MNXR102037.
- H2O + Adenosine => D-Ribose + Adenine in the cytosol. Adenosine ribohydrolase (EC 3.2.2.1, 3.2.2.8, 3.2.2.7), no gene assigned. Rhea 18670, 18672; KEGG R01245; MetaNetX MNXR95459.
- ATP + GTP => AMP + 2 H+ + Guanosine 5'-triphosphate,3'-diphosphate in the cytosol. ATP:GTP 3'-diphosphotransferase (EC 2.7.6.5), encoded by bin16.fa_assembly.RAST.CDS.376. Rhea 22089, 22091; KEGG R00429; MetaNetX MNXR100457.
- ATP + H+ + dAMP <=> ADP + dADP in the cytosol. ATP:dAMP phosphotransferase (EC 2.7.4.3, 2.7.4.11), encoded by bin16.fa_assembly.RAST.CDS.244_mRNA and bin16.fa_assembly.RAST.CDS.244. Rhea 23103; KEGG R01547; MetaNetX MNXR96117.
- H2O + dAMP => Phosphate + Deoxyadenosine in the cytosol. 2'-Deoxyadenosine 5'-monophosphate phosphohydrolase (EC 3.1.3.5), encoded by bin16.fa_assembly.RAST.CDS.735_mRNA and bin16.fa_assembly.RAST.CDS.735. Rhea 29374; KEGG R02088; MetaNetX MNXR102036.
- ATP + CO2 + NH3 <=> ADP + 2 H+ + Carbamoylphosphate in the cytosol. ATP:carbamate phosphotransferase (EC 2.7.2.2), encoded by bin16.fa_assembly.RAST.CDS.377_mRNA and bin16.fa_assembly.RAST.CDS.377. KEGG R00150; MetaNetX MNXR96482.
- H2O + dITP => PPi + 2 H+ + dIMP in the cytosol. 2'-Deoxyinosine-5'-triphosphate pyrophosphohydrolase (EC 3.6.1.-, 3.6.1.19), encoded by bin16.fa_assembly.RAST.CDS.401. Rhea 28345, 28343; KEGG R03531; MetaNetX MNXR102050.
- 5-Hydroxy-2-oxo-4-ureido-2,5-dihydro-1H-imidazole-5-carboxylate => CO2 + (R)-Allantoin in the cytosol. rxn04457, no gene assigned. KEGG R06605; MetaNetX MNXR110387.
- ATP + H2O => ADP + Phosphate + H+ in the cytosol. ATP hydrolysis (EC 3.6.3.47, 3.6.1.15, 3.6.3.10, 3.6.3.1, 3.6.3.44, 3.6.3.5, 3.6.4.1, 3.6.3.48, 3.6.4.3, 3.6.3.16, 3.6.3.19, 3.6.3.30, 3.6.3.33, 3.6.4.13, 3.6.3.8, 3.6.3.24, 3.6.3.27, 3.6.4.2, 3.6.4.9, 3.6.3.4, 3.6.3.46, 3.6.3.51, 3.6.3.32, 3.6.3.35, 3.6.3.9, 3.6.4.8, 3.6.3.14, 3.6.3.12, 3.6.3.17, 3.6.3.21, 3.6.4.11, 3.6.4.5, 3.6.3.39, 3.6.3.38, 3.6.3.49, 3.6.4.7, 3.6.3.37, 3.6.3.7, 3.6.3.50, 3.6.3.36, 3.6.3.15, 3.6.3.31, 3.6.3.34, 3.6.3.22, 3.6.3.40, 3.6.3.52, 3.6.1.5, 3.6.3.18, 3.6.3.41, 3.6.3.3, 3.6.3.42, 3.6.4.6, 3.6.1.3, 3.6.4.4, 3.6.3.43, 3.6.3.11, 3.6.3.26, 3.6.3.53, 3.6.1.8, 3.6.3.25, 3.6.3.55, 3.6.3.23, 3.6.3.28, 3.6.3.29, 3.6.3.20, 3.6.3.6, 3.6.3.54, 3.6.4.12, 3.6.4.10, 3.6.3.2), no gene assigned. Rhea 20855, 35030; KEGG R10531, R00086; MetaNetX MNXR104732, MNXR115557.
- ATP + GDP => ADP + GTP in the cytosol. ATP:GDP phosphotransferase (EC 2.7.4.6), no gene assigned. Rhea 27687, 27689; KEGG R00330; MetaNetX MNXR96119.
- ATP + Formate + AICAR => ADP + Phosphate + FAICAR in the cytosol. 5-formaminoimidazole-4-carboxamide-1-beta-D-ribofuranosyl 5'-monophosphate synthetase (EC 6.3.4.23, 6.3.4.-), no gene assigned. Rhea 24839; KEGG R06975; MetaNetX MNXR95640.
- FAICAR => H2O + IMP in the cytosol. IMP 1,2-hydrolase (decyclizing) (EC 3.5.4.10, 2.1.2.3), no gene assigned. Rhea 18448; KEGG R01127; MetaNetX MNXR100783.
- H2O + dGMP => Phosphate + Deoxyguanosine in the cytosol. 2'-Deoxyguanosine 5'-monophosphate phosphohydrolase (EC 3.1.3.5), encoded by bin16.fa_assembly.RAST.CDS.735_mRNA and bin16.fa_assembly.RAST.CDS.735. Rhea 29382; KEGG R01968; MetaNetX MNXR102038.
- ATP + Deoxyguanosine => ADP + H+ + dGMP in the cytosol. ATP:deoxyguanosine 5'-phosphotransferase (EC 2.7.1.113), no gene assigned. Rhea 19202, 19204; KEGG R01967; MetaNetX MNXR97323.
- ATP + H+ + dGMP <=> ADP + dGDP in the cytosol. ATP:(d)GMP phosphotransferase (EC 2.7.4.8, 2.7.4.12), encoded by bin16.fa_assembly.RAST.CDS.788_mRNA and bin16.fa_assembly.RAST.CDS.721_mRNA and bin16.fa_assembly.RAST.CDS.721 and bin16.fa_assembly.RAST.CDS.788. Rhea 12698, 12700; KEGG R02090; MetaNetX MNXR97320.

Genes: bin16.fa_assembly.RAST.CDS.312_mRNA, bin16.fa_assembly.RAST.CDS.312, bin16.fa_assembly.RAST.CDS.685, bin16.fa_assembly.RAST.CDS.684, bin16.fa_assembly.RAST.CDS.685_mRNA, bin16.fa_assembly.RAST.CDS.156, bin16.fa_assembly.RAST.CDS.162, bin16.fa_assembly.RAST.CDS.156_mRNA, bin16.fa_assembly.RAST.CDS.162_mRNA, bin16.fa_assembly.RAST.CDS.154, bin16.fa_assembly.RAST.CDS.684_mRNA, bin16.fa_assembly.RAST.CDS.154_mRNA, bin16.fa_assembly.RAST.CDS.401, bin16.fa_assembly.RAST.CDS.376, bin16.fa_assembly.RAST.CDS.244_mRNA, bin16.fa_assembly.RAST.CDS.244, bin16.fa_assembly.RAST.CDS.735_mRNA, bin16.fa_assembly.RAST.CDS.735, bin16.fa_assembly.RAST.CDS.788_mRNA, bin16.fa_assembly.RAST.CDS.721_mRNA, bin16.fa_assembly.RAST.CDS.721, bin16.fa_assembly.RAST.CDS.788, bin16.fa_assembly.RAST.CDS.377_mRNA, bin16.fa_assembly.RAST.CDS.377

Subsystem: Purine metabolism